Path2Models BMID000000141639: Peptidoglycan biosynthesis
Organism: Sphaerochaeta globosa (strain ATCC BAA-1886 / DSM 22777 / Buddy)
14 reactions and 12 genes.
The model assigns no subsystems; reactions are grouped by the KEGG pathway of their KEGG reaction, so a group may be only a fragment of its pathway. Arrows are two-way because the pipeline did not curate directions.

1. UDP-N-acetylmuramoyl-L-alanyl-D-glutamyl-meso-2,6-diaminoheptanedioate:D-alanyl-D-alanine ligase(ADP-forming), EC 6.3.2.10, 6.3.2.15
   H(+) + UDP-N-acetylmuramoyl-L-alanyl-D-glutamyl-6-carboxy-L-lysyl-D-alanyl-D-alanine + ADP + phosphate <-> UDP-N-acetylmuramoyl-L-alanyl-D-gamma-glutamyl-meso-2,6-diaminoheptanedioate(4-) + ATP + D-alanyl-D-alanine  (intracellular)
   Genes: SpiBuddy_1262

2. D-alanine:D-alanine ligase (ADP-forming), EC 6.3.2.4
   H(+) + D-alanyl-D-alanine + ADP + phosphate <-> 2 D-alanine zwitterion + ATP  (intracellular)
   Genes: SpiBuddy_1789 or SpiBuddy_2576 or SpiBuddy_2577

3. UDP-N-acetylmuramoyl-L-alanyl-D-glutamyl-L-lysine:alanyl-D-alanine ligase (ADP-forming), EC 6.3.2.10
   H(+) + ADP + UDP-N-acetyl-alpha-D-muramoyl-L-alanyl-gamma-D-glutamyl-L-lysyl-D-alanyl-D-alanine + phosphate <-> ATP + D-alanyl-D-alanine + UDP-N-acetylmuramoyl-L-alanyl-D-gamma-glutamyl-L-lysine(3-)  (intracellular)
   Genes: SpiBuddy_1262

4. UDP-N-acetylmuramoyl-L-alanyl-D-glutamate:(L)-meso-2,6-diaminoheptanedioate gamma-ligase (ADP-forming), EC 6.3.2.13
   H(+) + UDP-N-acetylmuramoyl-L-alanyl-D-gamma-glutamyl-meso-2,6-diaminoheptanedioate(4-) + ADP + phosphate <-> ATP + meso-2,6-diaminopimelic acid dizwitterion + UDP-N-acetylmuramoyl-L-alanyl-D-glutamate(4-)  (intracellular)
   Genes: SpiBuddy_1788

5. UDP-N-acetylmuramoyl-L-alanine:D-glutamate ligase(ADP-forming), EC 6.3.2.9
   H(+) + ADP + phosphate + UDP-N-acetylmuramoyl-L-alanyl-D-glutamate(4-) <-> UDP-N-acetylmuramoyl-L-alaninate(3-) + ATP + D-glutamate  (intracellular)
   Genes: SpiBuddy_1205

6. UDP-N-acetylmuramate:L-alanine ligase (ADP-forming), EC 6.3.2.8
   H(+) + UDP-N-acetylmuramoyl-L-alaninate(3-) + ADP + phosphate <-> ATP + L-alanine zwitterion + UDP-N-acetyl-alpha-D-muramate  (intracellular)
   Genes: SpiBuddy_1785

7. UDP-N-acetylmuramate:NADP+ oxidoreductase, EC 1.1.1.158
   H(+) + NADH(2-) + UDP-N-acetyl-3-O-(1-carboxylatovinyl)-alpha-D-glucosamine <-> UDP-N-acetyl-alpha-D-muramate + NAD(+)  (intracellular)
   Genes: SpiBuddy_1667

8. UDP-N-acetylmuramate:NADP+ oxidoreductase, EC 1.1.1.158
   H(+) + UDP-N-acetyl-3-O-(1-carboxylatovinyl)-alpha-D-glucosamine + NADPH <-> NADP(+) + UDP-N-acetyl-alpha-D-muramate  (intracellular)
   Genes: SpiBuddy_1667

9. undecaprenyl-diphosphate phosphohydrolase, EC 3.6.1.27
   H2O + Undecaprenyl diphosphate <-> H(+) + ditrans,octacis-undecaprenyl phosphate + phosphate  (intracellular)
   Genes: SpiBuddy_1793

10. UDPMurAc(oyl-L-Ala-D-gamma-Glu-L-Lys-D-Ala-D-Ala):undecaprenyl-phosphate phospho-N-acetylmuramoyl-pentapeptide-transferase, EC 2.7.8.13
   undecaprenyldiphosphonato-N-acetylmuramoyl-L-alanyl-D-gamma-glutamyl-L-lysyl-D-alanyl-D-alanine + UMP(2-) <-> UDP-N-acetyl-alpha-D-muramoyl-L-alanyl-gamma-D-glutamyl-L-lysyl-D-alanyl-D-alanine + ditrans,octacis-undecaprenyl phosphate  (intracellular)
   Genes: SpiBuddy_1263

11. UDP-N-acetylmuramoyl-L-alanyl-gamma-D-glutamyl-meso-2,6-diaminopimeloyl-D-alanyl-D-alanine:undecaprenyl-phosphate phospho-N-acetylmuramoyl-pentapeptide-transferase, EC 2.7.8.13
   UDP-N-acetylmuramoyl-L-alanyl-D-glutamyl-6-carboxy-L-lysyl-D-alanyl-D-alanine + ditrans,octacis-undecaprenyl phosphate <-> N-acetylmuramoyl-L-alanyl-D-glutamyl-meso-2,6-diaminopimelyl-D-alanyl-D-alanine-diphosphoundecaprenol + UMP(2-)  (intracellular)
   Genes: SpiBuddy_1263

12. UDP-N-acetyl-D-glucosamine:undecaprenyl-diphospho-N-acetylmuramoyl-L-alanyl-gamma-D-glutamyl-meso-2,6-diaminopimeloyl-D-alanyl-D-alanine 4-beta-N-acetylglucosaminlytransferase, EC 2.4.1.227
   H(+) + N-acetylmuramoyl-L-alanyl-D-glutamyl-meso-2,6-diaminopimelyl-D-alanyl-D-alanine-diphosphoundecaprenyl-N-acetylglucosamine + UDP <-> N-acetylmuramoyl-L-alanyl-D-glutamyl-meso-2,6-diaminopimelyl-D-alanyl-D-alanine-diphosphoundecaprenol + UDP-N-acetyl-alpha-D-glucosamine(2-)  (intracellular)
   Genes: SpiBuddy_1278

13. Phosphoenolpyruvate:UDP-N-acetyl-D-glucosamine 1-carboxyvinyl-transferase, EC 2.5.1.7
   UDP-N-acetyl-alpha-D-glucosamine(2-) + phosphoenolpyruvate <-> UDP-N-acetyl-3-O-(1-carboxylatovinyl)-alpha-D-glucosamine + phosphate  (intracellular)
   Genes: SpiBuddy_0015

14. UDP-N-acetyl-D-glucosamine:N-acetyl-alpha-D-muramyl(oyl-L-Ala-gamma-D-Glu-L-Lys-D-Ala-D-Ala)-diphosphoundecaprenol 4-beta-N-acetylglucosaminlytransferase, EC 2.4.1.227
   H(+) + undecaprenyldiphosphonato-N-acetyl-(N-acetylglucosaminyl)muramoyl-L-alanyl-gamma-D-glutamyl-L-lysyl-D-alanyl-D-alanine + UDP <-> undecaprenyldiphosphonato-N-acetylmuramoyl-L-alanyl-D-gamma-glutamyl-L-lysyl-D-alanyl-D-alanine + UDP-N-acetyl-alpha-D-glucosamine(2-)  (intracellular)
   Genes: SpiBuddy_1278